Path2Models BMID000000142230: Atrazine degradation
Organism: Sinorhizobium meliloti (strain BL225C)
1 reaction and 3 genes.
The model assigns no subsystems; reactions are grouped by the KEGG pathway of their KEGG reaction, so a group may be only a fragment of its pathway. Arrows are two-way because the pipeline did not curate directions.

- 2 H(+) + urea + H2O <=> CO(2) + 2 NH4(+) in the intracellular. Urea amidohydrolase (EC 3.5.1.5), encoded by SinmeB_2298 or SinmeB_2301 or SinmeB_2303.

Genes: SinmeB_2298, SinmeB_2301, SinmeB_2303